Glyoxylate Metabolism in Clostridium pasteurianum GL11
Subsystem of EMBL GEMs Clostridium pasteurianum GL11, a genome-scale metabolic model of Clostridium pasteurianum GL11. It holds 3 reactions and 2 genes.
The model file names no subsystems; reactions are grouped by the subsystem or pathway that their identifiers have in BiGG, VMH, KEGG or MetaCyc, so a group may be only a fragment of its pathway.

1. Glycerate kinase, EC 2.7.1.31
   ATP + (R)-Glycerate => 3-Phospho-D-glycerate + ADP + H+  (cytosol)
   Genes: WP_066022093.1

2. Glycolate dehydrogenase (NAD), EC 1.1.1.79
   Glyoxylate + H+ + NADH => Glycolate + NAD+  (cytosol)
   Genes: WP_066020151.1

3. Glycolate dehydrogenase (NADP), EC 1.1.1.79
   Glyoxylate + H+ + NADPH => Glycolate + NADP+  (cytosol)
   Genes: WP_066020151.1